AGORA2 Escherichia coli KTE207: Aminobenzoate degradation
Organism: Escherichia coli KTE207
4 reactions and 7 genes.

1. 4 hydroxybenzoate carboxy lyase phenol forming (4HBZCL)
   4-hydroxybenzoate + proton <=> Carbon dioxide + Phenol  (cytosol)
   Genes: A15O_RS21010 or WP_000934942.1

2. 4-Nitrophenyl phosphate phosphohydrolase (4NTPPH2), EC 3.1.3.1, 3.1.3.2, 3.1.3.41
   4-nitrophenyl phosphate(2-) + Water => proton + hydrogenphosphate + 4-Hydroxynitrobenzene, p-Nitrophenol  (cytosol)
   Genes: (A15O_RS17705 or WP_001295821.1) or WP_000114251.1

3. ATP:anthranilate N-adenylyltransferase (AAT)
   anthranilate + ATP <=> N-Adenylylanthranilate + Diphosphate  (cytosol)
   Genes: A15O_RS18990

4. Acylamide aminohydrolase (BZAMAH), EC 3.5.1.4
   Benzamide + Water => benzoate + Ammonium  (cytosol)
   Genes: A15O_RS18600

Genes: A15O_RS21010, WP_000934942.1, A15O_RS17705, WP_001295821.1, WP_000114251.1, A15O_RS18990, A15O_RS18600